A KEGG organism pathway
Organism: Paenibacillus sonchi (Prokaryotes > Bacteria > Bacilli > Paenibacillus)
Projected from a reference pathway through KEGG orthologs, so not all of it need apply to this organism.

[Reaction sequence 1]
(1) Acetyl-[acyl-carrier protein] + Malonyl-[acyl-carrier protein] => Acetoacetyl-[acp]. Acetyl-[acyl-carrier protein] + Malonyl-[acyl-carrier protein] <=> Acetoacetyl-[acp] + CO2 + Acyl-carrier protein (R04355, EC 2.3.1.179). Catalysed by 3-oxoacyl-[acyl-carrier-protein] synthase II: fabF (JI735_23165), fabF (JI735_23515), JI735_34025.
(2) Acetoacetyl-[acp] => (3R)-3-Hydroxybutanoyl-[acyl-carrier protein]. (3R)-3-Hydroxybutanoyl-[acyl-carrier protein] + NADP+ <=> Acetoacetyl-[acp] + NADPH + H+ (R04533, EC 1.1.1.100). Catalysed by 3-oxoacyl-[acyl-carrier protein] reductase: JI735_06565, JI735_07270, JI735_08065, JI735_22465, JI735_22590, fabG (JI735_23505), JI735_25140, fabG (JI735_27775).
(3) (3R)-3-Hydroxybutanoyl-[acyl-carrier protein] => But-2-enoyl-[acyl-carrier protein]. (3R)-3-Hydroxybutanoyl-[acyl-carrier protein] <=> But-2-enoyl-[acyl-carrier protein] + H2O (R04428, EC 4.2.1.59). Catalysed by 3-hydroxyacyl-[acyl-carrier-protein] dehydratase: fabZ (JI735_06290), JI735_20045.
(4) But-2-enoyl-[acyl-carrier protein] => Butyryl-[acp]. Butyryl-[acp] + NAD+ <=> But-2-enoyl-[acyl-carrier protein] + NADH + H+ (R04429, EC 1.3.1.9). Catalysed by enoyl-[acyl-carrier protein] reductase / trans-2-enoyl-CoA reductase (NAD+): JI735_01585.
(5) Butyryl-[acp] + Malonyl-[acyl-carrier protein] => 3-Oxohexanoyl-[acp]. Butyryl-[acp] + Malonyl-[acyl-carrier protein] <=> 3-Oxohexanoyl-[acp] + CO2 + Acyl-carrier protein (R04952, EC 2.3.1.179). Catalysed by 3-oxoacyl-[acyl-carrier-protein] synthase II: fabF, JI735_34025.
(6) 3-Oxohexanoyl-[acp] => (3R)-3-Hydroxyhexanoyl-[acyl-carrier protein]. (3R)-3-Hydroxyhexanoyl-[acyl-carrier protein] + NADP+ <=> 3-Oxohexanoyl-[acp] + NADPH + H+ (R04953, EC 1.1.1.100). Catalysed by 3-oxoacyl-[acyl-carrier protein] reductase: JI735_06565, JI735_07270, JI735_08065, JI735_22465, JI735_22590, fabG, JI735_25140.
(7) (3R)-3-Hydroxyhexanoyl-[acyl-carrier protein] => trans-Hex-2-enoyl-[acp]. (3R)-3-Hydroxyhexanoyl-[acyl-carrier protein] <=> trans-Hex-2-enoyl-[acp] + H2O (R04954, EC 4.2.1.59). Catalysed by 3-hydroxyacyl-[acyl-carrier-protein] dehydratase: fabZ, JI735_20045.
(8) trans-Hex-2-enoyl-[acp] => Hexanoyl-[acp]. Hexanoyl-[acp] + NAD+ <=> trans-Hex-2-enoyl-[acp] + NADH + H+ (R04955, EC 1.3.1.9). Catalysed by enoyl-[acyl-carrier protein] reductase / trans-2-enoyl-CoA reductase (NAD+): JI735_01585.
(9) Hexanoyl-[acp] + Malonyl-[acyl-carrier protein] => 3-Oxooctanoyl-[acp]. Hexanoyl-[acp] + Malonyl-[acyl-carrier protein] <=> 3-Oxooctanoyl-[acp] + CO2 + Acyl-carrier protein (R04957, EC 2.3.1.179). Catalysed by 3-oxoacyl-[acyl-carrier-protein] synthase II: fabF, JI735_34025.
(10) 3-Oxooctanoyl-[acp] => (3R)-3-Hydroxyoctanoyl-[acyl-carrier protein]. (3R)-3-Hydroxyoctanoyl-[acyl-carrier protein] + NADP+ <=> 3-Oxooctanoyl-[acp] + NADPH + H+ (R04536, EC 1.1.1.100). Catalysed by 3-oxoacyl-[acyl-carrier protein] reductase: JI735_06565, JI735_07270, JI735_08065, JI735_22465, JI735_22590, fabG, JI735_25140.
(11) (3R)-3-Hydroxyoctanoyl-[acyl-carrier protein] => trans-Oct-2-enoyl-[acp]. (3R)-3-Hydroxyoctanoyl-[acyl-carrier protein] <=> trans-Oct-2-enoyl-[acp] + H2O (R04537, EC 4.2.1.59). Catalysed by 3-hydroxyacyl-[acyl-carrier-protein] dehydratase: fabZ, JI735_20045.
(12) trans-Oct-2-enoyl-[acp] => Octanoyl-[acp]. Octanoyl-[acp] + NAD+ <=> trans-Oct-2-enoyl-[acp] + NADH + H+ (R04958, EC 1.3.1.9). Catalysed by enoyl-[acyl-carrier protein] reductase / trans-2-enoyl-CoA reductase (NAD+): JI735_01585.
(13) Octanoyl-[acp] + Malonyl-[acyl-carrier protein] => 3-Oxodecanoyl-[acp]. Octanoyl-[acp] + Malonyl-[acyl-carrier protein] <=> 3-Oxodecanoyl-[acp] + CO2 + Acyl-carrier protein (R04960, EC 2.3.1.179). Catalysed by 3-oxoacyl-[acyl-carrier-protein] synthase II: fabF, JI735_34025.
(14) 3-Oxodecanoyl-[acp] => (3R)-3-Hydroxydecanoyl-[acyl-carrier protein]. (3R)-3-Hydroxydecanoyl-[acyl-carrier protein] + NADP+ <=> 3-Oxodecanoyl-[acp] + NADPH (R04534, EC 1.1.1.100). Catalysed by 3-oxoacyl-[acyl-carrier protein] reductase: JI735_06565, JI735_07270, JI735_08065, JI735_22465, JI735_22590, fabG, JI735_25140.
(15) (3R)-3-Hydroxydecanoyl-[acyl-carrier protein] => trans-Dec-2-enoyl-[acp]. (3R)-3-Hydroxydecanoyl-[acyl-carrier protein] <=> trans-Dec-2-enoyl-[acp] + H2O (R04535, EC 4.2.1.59). Catalysed by 3-hydroxyacyl-[acyl-carrier-protein] dehydratase: fabZ, JI735_20045.
(16) trans-Dec-2-enoyl-[acp] => Decanoyl-[acp]. Decanoyl-[acp] + NAD+ <=> trans-Dec-2-enoyl-[acp] + NADH + H+ (R04961, EC 1.3.1.9). Catalysed by enoyl-[acyl-carrier protein] reductase / trans-2-enoyl-CoA reductase (NAD+): JI735_01585.
(17) Decanoyl-[acp] + Malonyl-[acyl-carrier protein] => 3-Oxododecanoyl-[acp]. Decanoyl-[acp] + Malonyl-[acyl-carrier protein] <=> 3-Oxododecanoyl-[acp] + CO2 + Acyl-carrier protein (R04963, EC 2.3.1.179). Catalysed by 3-oxoacyl-[acyl-carrier-protein] synthase II: fabF, JI735_34025.
(18) 3-Oxododecanoyl-[acp] => (3R)-3-Hydroxydodecanoyl-[acyl-carrier protein]. (3R)-3-Hydroxydodecanoyl-[acyl-carrier protein] + NADP+ <=> 3-Oxododecanoyl-[acp] + NADPH + H+ (R04964, EC 1.1.1.100). Catalysed by 3-oxoacyl-[acyl-carrier protein] reductase: JI735_06565, JI735_07270, JI735_08065, JI735_22465, JI735_22590, fabG, JI735_25140.
(19) (3R)-3-Hydroxydodecanoyl-[acyl-carrier protein] => trans-Dodec-2-enoyl-[acp]. (3R)-3-Hydroxydodecanoyl-[acyl-carrier protein] <=> trans-Dodec-2-enoyl-[acp] + H2O (R04965, EC 4.2.1.59). Catalysed by 3-hydroxyacyl-[acyl-carrier-protein] dehydratase: fabZ, JI735_20045.
(20) trans-Dodec-2-enoyl-[acp] => Dodecanoyl-[acyl-carrier protein]. Dodecanoyl-[acyl-carrier protein] + NAD+ <=> trans-Dodec-2-enoyl-[acp] + NADH + H+ (R04724, EC 1.3.1.9). Catalysed by enoyl-[acyl-carrier protein] reductase / trans-2-enoyl-CoA reductase (NAD+): JI735_01585.
(21) Dodecanoyl-[acyl-carrier protein] + Malonyl-[acyl-carrier protein] => 3-Oxotetradecanoyl-[acp]. Dodecanoyl-[acyl-carrier protein] + Malonyl-[acyl-carrier protein] <=> 3-Oxotetradecanoyl-[acp] + CO2 + Acyl-carrier protein (R04726, EC 2.3.1.179). Catalysed by 3-oxoacyl-[acyl-carrier-protein] synthase II: fabF, JI735_34025.
(22) 3-Oxotetradecanoyl-[acp] => (3R)-3-Hydroxytetradecanoyl-[acyl-carrier protein]. (3R)-3-Hydroxytetradecanoyl-[acyl-carrier protein] + NADP+ <=> 3-Oxotetradecanoyl-[acp] + NADPH + H+ (R04566, EC 1.1.1.100). Catalysed by 3-oxoacyl-[acyl-carrier protein] reductase: JI735_06565, JI735_07270, JI735_08065, JI735_22465, JI735_22590, fabG, JI735_25140.
(23) (3R)-3-Hydroxytetradecanoyl-[acyl-carrier protein] => trans-Tetradec-2-enoyl-[acp]. (3R)-3-Hydroxytetradecanoyl-[acyl-carrier protein] <=> trans-Tetradec-2-enoyl-[acp] + H2O (R04568, EC 4.2.1.59). Catalysed by 3-hydroxyacyl-[acyl-carrier-protein] dehydratase: fabZ, JI735_20045.
(24) trans-Tetradec-2-enoyl-[acp] => Tetradecanoyl-[acp]. Tetradecanoyl-[acp] + NAD+ <=> trans-Tetradec-2-enoyl-[acp] + NADH + H+ (R04966, EC 1.3.1.9). Catalysed by enoyl-[acyl-carrier protein] reductase / trans-2-enoyl-CoA reductase (NAD+): JI735_01585.
(25) Tetradecanoyl-[acp] + Malonyl-[acyl-carrier protein] => 3-Oxohexadecanoyl-[acp]. Tetradecanoyl-[acp] + Malonyl-[acyl-carrier protein] <=> 3-Oxohexadecanoyl-[acp] + CO2 + Acyl-carrier protein (R04968, EC 2.3.1.179). Catalysed by 3-oxoacyl-[acyl-carrier-protein] synthase II: fabF, JI735_34025.
(26) 3-Oxohexadecanoyl-[acp] => (3R)-3-Hydroxypalmitoyl-[acyl-carrier protein]. (3R)-3-Hydroxypalmitoyl-[acyl-carrier protein] + NADP+ <=> 3-Oxohexadecanoyl-[acp] + NADPH + H+ (R04543, EC 1.1.1.100). Catalysed by 3-oxoacyl-[acyl-carrier protein] reductase: JI735_06565, JI735_07270, JI735_08065, JI735_22465, JI735_22590, fabG, JI735_25140.
(27) (3R)-3-Hydroxypalmitoyl-[acyl-carrier protein] => trans-Hexadec-2-enoyl-[acp]. (3R)-3-Hydroxypalmitoyl-[acyl-carrier protein] <=> trans-Hexadec-2-enoyl-[acp] + H2O (R04544, EC 4.2.1.59). Catalysed by 3-hydroxyacyl-[acyl-carrier-protein] dehydratase: fabZ, JI735_20045.
(28) trans-Hexadec-2-enoyl-[acp] => Hexadecanoyl-[acp]. Hexadecanoyl-[acp] + NAD+ <=> trans-Hexadec-2-enoyl-[acp] + NADH + H+ (R04969, EC 1.3.1.9). Catalysed by enoyl-[acyl-carrier protein] reductase / trans-2-enoyl-CoA reductase (NAD+): JI735_01585.

[Reaction sequence 2 (genes listed for only part of it)]
(1) Acetyl-CoA => Malonyl-CoA. ATP + Acetyl-CoA + HCO3- <=> ADP + Orthophosphate + Malonyl-CoA (R00742, EC 6.4.1.2). Catalysed by acetyl-CoA carboxylase, biotin carboxylase subunit: accC (JI735_31160); acetyl-CoA carboxylase carboxyl transferase subunit beta: JI735_20445; acetyl-CoA carboxylase biotin carboxyl carrier protein: accB (JI735_31165).
(2) Malonyl-CoA => Malonyl-[acyl-carrier protein]. Malonyl-CoA + Acyl-carrier protein <=> CoA + Malonyl-[acyl-carrier protein] (R01626, EC 2.3.1.39). Catalysed by [acyl-carrier-protein] S-malonyltransferase: JI735_16985, JI735_16990, fabD (JI735_23500).
(3) From the substrate of step 1: Acetyl-CoA => Acetyl-[acyl-carrier protein]. Reaction R01624. No gene is listed for this step.
(4) Acetyl-[acyl-carrier protein] + Malonyl-[acyl-carrier protein] => Acetoacetyl-[acp]. Reaction R04355 (fabF, JI735_34025), as in step 1 of reaction sequence 1.
- Alternative to steps 3-4: Acetyl-CoA + Malonyl-[acyl-carrier protein] => Acetoacetyl-[acp]. Acetyl-CoA + Malonyl-[acyl-carrier protein] <=> Acetoacetyl-[acp] + CoA + CO2 (R10707, EC 2.3.1.180). Catalysed by 3-oxoacyl-[acyl-carrier-protein] synthase III: JI735_03555, JI735_22385, JI735_23495, JI735_30365.

[Further reactions]
- 3-Oxohexanoyl-CoA <=> Butanoyl-CoA + Acetyl-CoA. Acetyl-CoA + Butanoyl-CoA <=> CoA + 3-Oxohexanoyl-CoA (R01177, EC 2.3.1.9). Catalysed by acetyl-CoA C-acetyltransferase: JI735_00220, JI735_10850, JI735_13665.
- Acetoacetyl-CoA <=> Acetyl-CoA. 2 Acetyl-CoA <=> CoA + Acetoacetyl-CoA (R00238, EC 2.3.1.9). Catalysed by acetyl-CoA C-acetyltransferase: JI735_00220, JI735_10850, JI735_13665.
- Hexadecanoic acid => Palmitoyl-CoA. ATP + Hexadecanoic acid + CoA <=> AMP + Palmitoyl-CoA + Diphosphate (R01280, EC 6.2.1.3). Catalysed by long-chain-fatty-acid---CoA ligase: JI735_21160.
- Hexadecanoyl-[acp] => 3-Oxostearoyl-[acp]. Hexadecanoyl-[acp] + Malonyl-[acyl-carrier protein] <=> 3-Oxostearoyl-[acp] + Acyl-carrier protein + CO2 (R07762, EC 2.3.1.179). Catalysed by 3-oxoacyl-[acyl-carrier-protein] synthase II: fabF, JI735_34025.
- 3-Oxostearoyl-[acp] => (3R)-3-Hydroxyoctadecanoyl-[acyl-carrier protein]. 3-Oxostearoyl-[acp] + NADPH + H+ <=> (3R)-3-Hydroxyoctadecanoyl-[acyl-carrier protein] + NADP+ (R07763, EC 1.1.1.100). Catalysed by 3-oxoacyl-[acyl-carrier protein] reductase: JI735_06565, JI735_07270, JI735_08065, JI735_22465, JI735_22590, fabG, JI735_25140.
- (3R)-3-Hydroxyoctadecanoyl-[acyl-carrier protein] => (2E)-Octadecenoyl-[acp]. (3R)-3-Hydroxyoctadecanoyl-[acyl-carrier protein] <=> (2E)-Octadecenoyl-[acp] + H2O (R07764, EC 2.3.1.-, 4.2.1.-). Catalysed by 3-hydroxyacyl-[acyl-carrier-protein] dehydratase: fabZ, JI735_20045.

The pathway described above: Fatty acid metabolism - Paenibacillus sonchi
KEGG pathway pson01212
Class: Pathway map

[Modules complete in this genome]
- beta-Oxidation, acyl-CoA synthesis (M00086)
- Fatty acid biosynthesis, elongation (M00083)

[Related pathways]
- Citrate cycle (TCA cycle)
